Clostridium sp. 7_2_43FAA (cgj-tang/MAMBO_MCMC_run): Galactose metabolism
Organism: Clostridium sp.
4 reactions and 4 genes.
The model file names no subsystems; reactions are grouped by the subsystem or pathway that their identifiers have in BiGG, VMH, KEGG or MetaCyc, so a group may be only a fragment of its pathway.

reaction | equation | compartment | EC | gene rule | PMID
UTP-glucose-1-phosphate uridylyltransferase | D-Glucose 1-phosphate + H+ + UTP <=> Diphosphate + UDPglucose | cytosol | 2.7.7.9 | 0000000.0.peg.269 | -
Raffinose galactohydrolase | H2O + Raffinose => D-Galactose + Sucrose | cytosol | 3.2.1.22 | 0000000.0.peg.2240 | -
galactokinase | ATP + D-Galactose => ADP + (2R,3R,4S,5R,6R)-3,4,5-trihydroxy-6-(hydroxymethyl)oxan-2-yl phosphate + H+ | cytosol | 2.7.1.6 | 0000000.0.peg.1486 | -
galactose-1-phosphate uridylyltransferase | (2R,3R,4S,5R,6R)-3,4,5-trihydroxy-6-(hydroxymethyl)oxan-2-yl phosphate + H+ + UTP <=> Diphosphate + UDP-D-galactose(2-) | cytosol | 2.7.7.12 | 0000000.0.peg.1484 | -